AGORA2 Aggregatibacter segnis ATCC 33393: Alanine and aspartate metabolism
Organism: Aggregatibacter segnis ATCC 33393
7 reactions and 8 genes.

1. Alanine Racemase, EC 5.1.1.1
   L-alanine ⇌ D-alanine  (cytosol)
   Genes: alr
   Rhea 20252; KEGG R00401; MetaNetX MNXR95693

2. D-alanine--D-alanine ligase (EC 6.3.2.4)
   2 D-alanine + ATP → ADP + D-Alanyl-D-alanine + H+ + phosphate  (cytosol)
   MetaNetX MNXR614

3. Argininosuccinate Synthase, EC 6.3.4.5
   L-aspartate + ATP + L-citrulline → AMP + N(omega)-(L-Arginino)succinate + H+ + Diphosphate  (cytosol)
   Genes: argG
   Rhea 10935; KEGG R01954; MetaNetX MNXR95949

4. Argininosuccinate Lyase, EC 4.3.2.1
   N(omega)-(L-Arginino)succinate ⇌ L-arginine + Fumarate  (cytosol)
   Genes: argH
   Rhea 24023; KEGG R01086; MetaNetX MNXR95948

5. asparagine synthetase, EC 6.3.1.1
   L-aspartate + ATP + Ammonium → AMP + L-asparagine + H+ + Diphosphate  (cytosol)
   Genes: asnA
   MetaNetX MNXR81756

6. L-aspartase, EC 4.3.1.1
   L-aspartate → Fumarate + Ammonium  (cytosol)
   Genes: aspA
   Rhea 16604; KEGG R00490; MetaNetX MNXR96099

7. Aspartate Transaminase, EC 2.6.1.1
   2-Oxoglutarate + L-aspartate ⇌ L-glutamate + Oxaloacetate  (cytosol)
   Genes: DQN58_RS04340 or DQN58_RS08735 or DQN58_RS07165
   Rhea 21827; KEGG R00355; MetaNetX MNXR96079

Genes: alr, argH, argG, asnA, aspA, DQN58_RS04340, DQN58_RS08735, DQN58_RS07165